A KEGG organism pathway
Organism: Acinetobacter baumannii TCDC-AB0715 (Prokaryotes > Bacteria > other Gammaproteobacteria > Acinetobacter)
Genes are placed on KEGG's reference pathway by orthology. The organism may not use every step.

## Reactions
* 2-Fluorobenzoate => 2-Fluorocyclohexadiene-cis,cis-1,2-diol-1-carboxylate. 2-Fluorobenzoate + NADH + H+ + Oxygen <=> 2-Fluorocyclohexadiene-cis,cis-1,2-diol-1-carboxylate + NAD+ (R08100, EC 1.14.12.10). Catalysed by benzoate/toluate 1,2-dioxygenase subunit alpha: benA (ABTW07_1379); benzoate/toluate 1,2-dioxygenase subunit beta: ABTW07_1378; benzoate/toluate 1,2-dioxygenase reductase component: ABTW07_1377.
* 2-Fluorobenzoate => 6-Fluorocyclohexadiene-cis,cis-1,2-diol-1-carboxylate. 2-Fluorobenzoate + NADH + H+ + Oxygen <=> 6-Fluorocyclohexadiene-cis,cis-1,2-diol-1-carboxylate + NAD+ (R08101, EC 1.14.12.10). Catalysed by benzoate/toluate 1,2-dioxygenase subunit alpha: benA; benzoate/toluate 1,2-dioxygenase subunit beta: ABTW07_1378; benzoate/toluate 1,2-dioxygenase reductase component: ABTW07_1377.
* 3-Fluorocatechol => 2-Fluoro-cis,cis-muconate. 3-Fluorocatechol + Oxygen <=> 2-Fluoro-cis,cis-muconate (R08114, EC 1.13.11.1). Catalysed by catechol 1,2-dioxygenase: catA (ABTW07_2169).
* 5-Fluoromuconolactone => 2-Maleylacetate. 5-Fluoromuconolactone + H2O <=> 2-Maleylacetate + Hydrofluoric acid (R08120, EC 3.1.1.45). Catalysed by carboxymethylenebutenolidase: ABTW07_1990.
* 4-Fluorocatechol => 3-Fluoro-cis,cis-muconate. 4-Fluorocatechol + Oxygen <=> 3-Fluoro-cis,cis-muconate (R08115, EC 1.13.11.1). Catalysed by catechol 1,2-dioxygenase: catA.
* 3-Fluoro-cis,cis-muconate <=> 4-Fluoromuconolactone (R08116, EC 5.5.1.1). Catalysed by muconate cycloisomerase: ABTW07_2167.
* 4-Fluoromuconolactone => 2-Maleylacetate. 4-Fluoromuconolactone + H2O <=> 2-Maleylacetate + Hydrofluoric acid (R08121, EC 3.1.1.45). Catalysed by carboxymethylenebutenolidase: ABTW07_1990.
* 3-Fluorobenzoate => 3-Fluorocyclohexadiene-cis,cis-1,2-diol-1-carboxylate. 3-Fluorobenzoate + NADH + Oxygen + H+ <=> 3-Fluorocyclohexadiene-cis,cis-1,2-diol-1-carboxylate + NAD+ (R08108, EC 1.14.12.10). Catalysed by benzoate/toluate 1,2-dioxygenase subunit alpha: benA; benzoate/toluate 1,2-dioxygenase subunit beta: ABTW07_1378; benzoate/toluate 1,2-dioxygenase reductase component: ABTW07_1377.
* 3-Fluorocyclohexadiene-cis,cis-1,2-diol-1-carboxylate => 3-Fluorocatechol. 3-Fluorocyclohexadiene-cis,cis-1,2-diol-1-carboxylate + NAD+ <=> 3-Fluorocatechol + NADH + CO2 + H+ (R08111, EC 1.3.1.25). Catalysed by dihydroxycyclohexadiene carboxylate dehydrogenase: ABTW07_1376.
* 3-Fluorobenzoate => 5-Fluorocyclohexadiene-cis,cis-1,2-diol-1-carboxylate. 3-Fluorobenzoate + NADH + H+ + Oxygen <=> 5-Fluorocyclohexadiene-cis,cis-1,2-diol-1-carboxylate + NAD+ (R08109, EC 1.14.12.10). Catalysed by benzoate/toluate 1,2-dioxygenase subunit alpha: benA; benzoate/toluate 1,2-dioxygenase subunit beta: ABTW07_1378; benzoate/toluate 1,2-dioxygenase reductase component: ABTW07_1377.
* 5-Fluorocyclohexadiene-cis,cis-1,2-diol-1-carboxylate => 4-Fluorocatechol. 5-Fluorocyclohexadiene-cis,cis-1,2-diol-1-carboxylate + NAD+ <=> 4-Fluorocatechol + NADH + CO2 + H+ (R08112, EC 1.3.1.25). Catalysed by dihydroxycyclohexadiene carboxylate dehydrogenase: ABTW07_1376.
* 4-Fluorobenzoate => 4-Fluorocyclohexadiene-cis,cis-1,2-diol-1-carboxylate. 4-Fluorobenzoate + NADH + H+ + Oxygen <=> 4-Fluorocyclohexadiene-cis,cis-1,2-diol-1-carboxylate + NAD+ (R08110, EC 1.14.12.10). Catalysed by benzoate/toluate 1,2-dioxygenase subunit alpha: benA; benzoate/toluate 1,2-dioxygenase subunit beta: ABTW07_1378; benzoate/toluate 1,2-dioxygenase reductase component: ABTW07_1377.
* 4-Fluorocyclohexadiene-cis,cis-1,2-diol-1-carboxylate => 4-Fluorocatechol. 4-Fluorocyclohexadiene-cis,cis-1,2-diol-1-carboxylate + NAD+ <=> 4-Fluorocatechol + NADH + CO2 + H+ (R08113, EC 1.3.1.25). Catalysed by dihydroxycyclohexadiene carboxylate dehydrogenase: ABTW07_1376.

## Compounds on the reference map, across all species
Catechol; 2-Maleylacetate; 2-Chlorobenzoate; 2-Fluorobenzoate; 3-Fluorobenzoate; 4-Chlorobenzoate; 4-Fluorobenzoate; 4-Fluorobenzoyl-CoA; 4-Hydroxybenzoyl-CoA; 3,5-Dibromo-4-hydroxybenzoate; Bromoxynil; 4-Chlorobenzoyl-CoA; 2,4-Dichlorobenzoate; 2,4-Dichlorobenzoyl-CoA; Fluorobenzene; 3,5-Dibromo-4-hydroxybenzamide; 2,6-Dibromophenol; 2,6-Dibromohydroquinone; 2-Bromomaleylacetate; 3-Fluorocatechol; 4-Fluorocatechol; 3-Fluoro-cis,cis-muconate; 2-Fluoro-cis,cis-muconate; 4-Fluoromuconolactone; 5-Fluoromuconolactone; 3-Fluorocyclohexadiene-cis,cis-1,2-diol-1-carboxylate; 5-Fluorocyclohexadiene-cis,cis-1,2-diol-1-carboxylate; 4-Fluorocyclohexadiene-cis,cis-1,2-diol-1-carboxylate; 6-Fluorocyclohexadiene-cis,cis-1,2-diol-1-carboxylate; 2-Fluorocyclohexadiene-cis,cis-1,2-diol-1-carboxylate; 4-Fluorocyclohexadiene-cis,cis-1,2-diol; 1-Fluorocyclohexadiene-cis,cis-1,2-diol

This pathway is Fluorobenzoate degradation - Acinetobacter baumannii TCDC-AB0715.
KEGG pathway abd00364
Class: Metabolism > Xenobiotics biodegradation and metabolism

## Related pathways
* Benzoate degradation
